A KEGG organism pathway
Organism: Francisella tularensis subsp. novicida F6168 (Prokaryotes > Bacteria > other Gammaproteobacteria > Francisella)
Projected from a reference pathway through KEGG orthologs, so not all of it need apply to this organism.

[Reaction sequence 1]
1. Pyruvate => (S)-2-Acetolactate. (S)-2-Acetolactate + CO2 <=> 2 Pyruvate (R00226, EC 2.2.1.6). Catalysed by acetolactate synthase I/II/III large subunit: ilvB (AS84_1480); acetolactate synthase I/III small subunit: AS84_1481.
2. (S)-2-Acetolactate <=> 3-Hydroxy-3-methyl-2-oxobutanoic acid (R05071, EC 1.1.1.86). Catalysed by ketol-acid reductoisomerase: ilvC (AS84_1482).
3. 3-Hydroxy-3-methyl-2-oxobutanoic acid => (R)-2,3-Dihydroxy-3-methylbutanoate. (R)-2,3-Dihydroxy-3-methylbutanoate + NADP+ <=> 3-Hydroxy-3-methyl-2-oxobutanoic acid + NADPH + H+ (R04440, EC 1.1.1.86). Catalysed by ketol-acid reductoisomerase: ilvC.
* Alternative to steps 2-3: (S)-2-Acetolactate => (R)-2,3-Dihydroxy-3-methylbutanoate. (R)-2,3-Dihydroxy-3-methylbutanoate + NADP+ <=> (S)-2-Acetolactate + NADPH + H+ (R04439, EC 1.1.1.86). Catalysed by ketol-acid reductoisomerase: ilvC.
4. (R)-2,3-Dihydroxy-3-methylbutanoate => 3-Methyl-2-oxobutanoic acid. (R)-2,3-Dihydroxy-3-methylbutanoate <=> 3-Methyl-2-oxobutanoic acid + H2O (R04441, EC 4.2.1.9). Catalysed by dihydroxy-acid dehydratase: ilvD (AS84_1479).
5. 3-Methyl-2-oxobutanoic acid <=> L-Valine. L-Valine + 2-Oxoglutarate <=> 3-Methyl-2-oxobutanoic acid + L-Glutamate (R01214, EC 2.6.1.42). Catalysed by branched-chain amino acid aminotransferase: ilvE (AS84_652).
6. New starting compound: 2-Oxobutanoate => (S)-2-Aceto-2-hydroxybutanoate. Pyruvate + 2-Oxobutanoate <=> (S)-2-Aceto-2-hydroxybutanoate + CO2 (R08648, EC 2.2.1.6). Catalysed by acetolactate synthase I/II/III large subunit: ilvB; acetolactate synthase I/III small subunit: AS84_1481.
7. (S)-2-Aceto-2-hydroxybutanoate <=> (R)-3-Hydroxy-3-methyl-2-oxopentanoate (R05069, EC 1.1.1.86). Catalysed by ketol-acid reductoisomerase: ilvC.
8. (R)-3-Hydroxy-3-methyl-2-oxopentanoate => (R)-2,3-Dihydroxy-3-methylpentanoate. (R)-2,3-Dihydroxy-3-methylpentanoate + NADP+ <=> (R)-3-Hydroxy-3-methyl-2-oxopentanoate + NADPH + H+ (R05068, EC 1.1.1.86). Catalysed by ketol-acid reductoisomerase: ilvC.
9. (R)-2,3-Dihydroxy-3-methylpentanoate => (S)-3-Methyl-2-oxopentanoic acid. (R)-2,3-Dihydroxy-3-methylpentanoate <=> (S)-3-Methyl-2-oxopentanoic acid + H2O (R05070, EC 4.2.1.9). Catalysed by dihydroxy-acid dehydratase: ilvD.
10. (S)-3-Methyl-2-oxopentanoic acid <=> L-Isoleucine. L-Isoleucine + 2-Oxoglutarate <=> (S)-3-Methyl-2-oxopentanoic acid + L-Glutamate (R02199, EC 2.6.1.42). Catalysed by branched-chain amino acid aminotransferase: ilvE.

[Reaction sequence 2]
1. Oxaloacetate + Acetyl-CoA => Citrate. Citrate + CoA <=> Acetyl-CoA + H2O + Oxaloacetate (R00351, EC 2.3.3.1). Catalysed by citrate synthase: gltA (AS84_850).
2. Citrate => Isocitrate. Citrate <=> cis-Aconitate + H2O (R01325, EC 4.2.1.3). Catalysed by aconitate hydratase: acnA (AS84_867). Then: Isocitrate <=> cis-Aconitate + H2O (R01900, EC 4.2.1.3). Catalysed by aconitate hydratase: acnA. Alternatively: Citrate <=> Isocitrate (R01324, EC 4.2.1.3). Catalysed by aconitate hydratase: acnA.
3. Isocitrate => 2-Oxoglutarate. Isocitrate + NADP+ <=> Oxalosuccinate + NADPH + H+ (R01899, EC 1.1.1.42). Catalysed by isocitrate dehydrogenase: AS84_1071. Then: Oxalosuccinate <=> 2-Oxoglutarate + CO2 (R00268, EC 1.1.1.42). Catalysed by isocitrate dehydrogenase: AS84_1071. Alternatively: Isocitrate + NADP+ <=> 2-Oxoglutarate + CO2 + NADPH + H+ (R00267, EC 1.1.1.42). Catalysed by isocitrate dehydrogenase: AS84_1071.

[Reaction sequence 3]
1. 3-Methyl-2-oxobutanoic acid + Acetyl-CoA => alpha-Isopropylmalate. alpha-Isopropylmalate + CoA <=> Acetyl-CoA + 3-Methyl-2-oxobutanoic acid + H2O (R01213, EC 2.3.3.13). Catalysed by 2-isopropylmalate synthase: AS84_653.
2. alpha-Isopropylmalate => (2R,3S)-3-Isopropylmalate. alpha-Isopropylmalate <=> 2-Isopropylmaleate + H2O (R03968, EC 4.2.1.33). Catalysed by 3-isopropylmalate/(R)-2-methylmalate dehydratase large subunit: leuC (AS84_654); 3-isopropylmalate/(R)-2-methylmalate dehydratase small subunit: leuD (AS84_655). Then: (2R,3S)-3-Isopropylmalate <=> 2-Isopropylmaleate + H2O (R04001, EC 4.2.1.33). Catalysed by 3-isopropylmalate/(R)-2-methylmalate dehydratase large subunit: leuC; 3-isopropylmalate/(R)-2-methylmalate dehydratase small subunit: leuD.
3. (2R,3S)-3-Isopropylmalate => 4-Methyl-2-oxopentanoate. (2R,3S)-3-Isopropylmalate + NAD+ <=> (2S)-2-Isopropyl-3-oxosuccinate + NADH + H+ (R04426, EC 1.1.1.85). Catalysed by 3-isopropylmalate dehydrogenase: leuB (AS84_656). Then: 4-Methyl-2-oxopentanoate + CO2 <=> (2S)-2-Isopropyl-3-oxosuccinate (R01652). Non-enzymatic.

[Reaction sequence 4 (genes listed for only part of it)]
1. Pyruvate => (R)-2-Methylmalate. Reaction R07399. No gene is listed for this step.
2. (R)-2-Methylmalate => 2-Methylmaleate. (R)-2-Methylmalate <=> 2-Methylmaleate + H2O (R03896, EC 4.2.1.35). Catalysed by 3-isopropylmalate/(R)-2-methylmalate dehydratase large subunit: leuC; 3-isopropylmalate/(R)-2-methylmalate dehydratase small subunit: leuD.
3. 2-Methylmaleate => D-erythro-3-Methylmalate. 2-Methylmaleate + H2O <=> D-erythro-3-Methylmalate (R03898, EC 4.2.1.35). Catalysed by 3-isopropylmalate/(R)-2-methylmalate dehydratase large subunit: leuC; 3-isopropylmalate/(R)-2-methylmalate dehydratase small subunit: leuD.
4. D-erythro-3-Methylmalate => 2-Oxobutanoate. 2-Oxobutanoate + CO2 + NADH + H+ <=> D-erythro-3-Methylmalate + NAD+ (R00994, EC 1.1.1.85). Catalysed by 3-isopropylmalate dehydrogenase: leuB.

[Further reactions]
* L-Aspartate => 4-Phospho-L-aspartate. ATP + L-Aspartate <=> ADP + 4-Phospho-L-aspartate (R00480, EC 2.7.2.4). Catalysed by aspartate kinase: AS84_757.
* 4-Phospho-L-aspartate => L-Aspartate 4-semialdehyde. L-Aspartate 4-semialdehyde + Orthophosphate + NADP+ <=> 4-Phospho-L-aspartate + NADPH + H+ (R02291, EC 1.2.1.11). Catalysed by aspartate-semialdehyde dehydrogenase: asd (AS84_163).
* Links 2-Oxoglutarate + L-Phenylalanine and L-Glutamate + Phenylpyruvate. L-Phenylalanine + 2-Oxoglutarate <=> Phenylpyruvate + L-Glutamate (R00694, EC 2.6.1.1). Catalysed by aspartate aminotransferase: AS84_1367, AS84_290, AS84_762.
* Links 2-Oxoglutarate + L-Tyrosine and L-Glutamate + 3-(4-Hydroxyphenyl)pyruvate. L-Tyrosine + 2-Oxoglutarate <=> 3-(4-Hydroxyphenyl)pyruvate + L-Glutamate (R00734, EC 2.6.1.1). Catalysed by aspartate aminotransferase: AS84_1367, AS84_290, AS84_762.
* 2-Oxoglutarate => Succinyl-CoA. 2-Oxoglutarate + CoA + NAD+ <=> Succinyl-CoA + CO2 + NADH + H+ (R08549, EC 1.2.1.105). Catalysed by 2-oxoglutarate dehydrogenase E1 component: sucA (AS84_855); dihydrolipoyl dehydrogenase: lpdA (AS84_1013); 2-oxoglutarate dehydrogenase E2 component (dihydrolipoamide succinyltransferase): sucB (AS84_856).
* 2-Oxoadipate => Glutaryl-CoA. 2-Oxoadipate + CoA + NAD+ <=> Glutaryl-CoA + CO2 + NADH + H+ (R01933, EC 1.2.1.-). Catalysed by dihydrolipoyl dehydrogenase: lpdA; 2-oxoglutarate dehydrogenase E2 component (dihydrolipoamide succinyltransferase): sucB.
* Pyruvate => Acetyl-CoA. Pyruvate + CoA + NAD+ <=> Acetyl-CoA + CO2 + NADH + H+ (R00209, EC 1.2.1.104). Catalysed by pyruvate dehydrogenase E1 component: aceE (AS84_1011); dihydrolipoyl dehydrogenase: lpdA; pyruvate dehydrogenase E2 component (dihydrolipoyllysine-residue acetyltransferase): aceF (AS84_1012).
* 3-Methyl-2-oxobutanoic acid => 2-Methylpropanoyl-CoA. 3-Methyl-2-oxobutanoic acid + CoA + NAD+ <=> 2-Methylpropanoyl-CoA + CO2 + NADH + H+ (R01210, EC 1.2.1.25). Catalysed by dihydrolipoyl dehydrogenase: lpdA.
* 2-Oxobutanoate <=> (S)-2-Aminobutanoate. (S)-2-Aminobutanoate + 2-Oxoglutarate <=> 2-Oxobutanoate + L-Glutamate (R10991, EC 2.6.1.42). Catalysed by branched-chain amino acid aminotransferase: ilvE.
* (S)-3-Methyl-2-oxopentanoic acid => (S)-2-Methylbutanoyl-CoA. (S)-3-Methyl-2-oxopentanoic acid + CoA + NAD+ <=> (S)-2-Methylbutanoyl-CoA + CO2 + NADH + H+ (R03171, EC 1.2.1.25). Catalysed by dihydrolipoyl dehydrogenase: lpdA.
* Oxaloacetate <=> L-Aspartate. L-Aspartate + 2-Oxoglutarate <=> Oxaloacetate + L-Glutamate (R00355, EC 2.6.1.1). Catalysed by aspartate aminotransferase: AS84_1367, AS84_290, AS84_762.
* alpha-Isopropylmalate => (2R,3S)-3-Isopropylmalate. (2R,3S)-3-Isopropylmalate <=> alpha-Isopropylmalate (R10170, EC 4.2.1.33). Catalysed by 3-isopropylmalate/(R)-2-methylmalate dehydratase large subunit: leuC; 3-isopropylmalate/(R)-2-methylmalate dehydratase small subunit: leuD.
* (2R,3S)-3-Isopropylmalate => 4-Methyl-2-oxopentanoate. (2R,3S)-3-Isopropylmalate + NAD+ <=> 4-Methyl-2-oxopentanoate + CO2 + NADH + H+ (R10052, EC 1.1.1.85). Catalysed by 3-isopropylmalate dehydrogenase: leuB.
* 4-Methyl-2-oxopentanoate <=> L-Leucine. L-Leucine + 2-Oxoglutarate <=> 4-Methyl-2-oxopentanoate + L-Glutamate (R01090, EC 2.6.1.42). Catalysed by branched-chain amino acid aminotransferase: ilvE.
* 4-Methyl-2-oxopentanoate => 3-Methylbutanoyl-CoA. 4-Methyl-2-oxopentanoate + CoA + NAD+ <=> 3-Methylbutanoyl-CoA + CO2 + NADH + H+ (R01651, EC 1.2.1.25). Catalysed by dihydrolipoyl dehydrogenase: lpdA.
* 2-(2'-Methylthio)ethylmalic acid <=> 3-(2'-Methylthio)ethylmalic acid (R08620, EC 4.2.1.170). Catalysed by 3-isopropylmalate/(R)-2-methylmalate dehydratase large subunit: leuC.
* Links 2-Oxo-5-methylthiopentanoic acid and Homomethionine. 2-Oxo-5-methylthiopentanoic acid + L-Amino acid <=> Homomethionine + 2-Oxo acid (R08622, EC 2.6.1.-). Catalysed by branched-chain amino acid aminotransferase: ilvE.
* 2-(3'-Methylthio)propylmalic acid <=> 3-(3'-Methylthio)propylmalic acid (R08624, EC 4.2.1.170). Catalysed by 3-isopropylmalate/(R)-2-methylmalate dehydratase large subunit: leuC.
* Links 2-Oxo-6-methylthiohexanoic acid and Dihomomethionine. 2-Oxo-6-methylthiohexanoic acid + L-Amino acid <=> Dihomomethionine + 2-Oxo acid (R08626, EC 2.6.1.-). Catalysed by branched-chain amino acid aminotransferase: ilvE.
* 2-(4'-Methylthio)butylmalic acid <=> 3-(4'-Methylthio)butylmalic acid (R08628, EC 4.2.1.170). Catalysed by 3-isopropylmalate/(R)-2-methylmalate dehydratase large subunit: leuC.
* 2-(5'-Methylthio)pentylmalic acid <=> 3-(5'-Methylthio)pentylmalic acid (R08634, EC 4.2.1.170). Catalysed by 3-isopropylmalate/(R)-2-methylmalate dehydratase large subunit: leuC.
* 2-(6'-Methylthio)hexylmalic acid <=> 3-(6'-Methylthio)hexylmalic acid (R08641, EC 4.2.1.170). Catalysed by 3-isopropylmalate/(R)-2-methylmalate dehydratase large subunit: leuC.
* 2-(7'-Methylthio)heptylmalic acid <=> 3-(7'-Methylthio)heptylmalic acid (R08645, EC 4.2.1.170). Catalysed by 3-isopropylmalate/(R)-2-methylmalate dehydratase large subunit: leuC.

Name of this pathway: 2-Oxocarboxylic acid metabolism - Francisella tularensis subsp. novicida F6168
KEGG pathway ftd01210
Class: Pathway map

[Modules complete in this genome]
* Valine/isoleucine biosynthesis, pyruvate => valine / 2-oxobutanoate => isoleucine (M00019)
* Citrate cycle, first carbon oxidation, oxaloacetate => 2-oxoglutarate (M00010)
* Citrate cycle, second carbon oxidation, 2-oxoglutarate => oxaloacetate (M00011)
* Leucine biosynthesis, 2-oxoisovalerate => 2-oxoisocaproate (M00432)
* Pyruvate oxidation, pyruvate => acetyl-CoA (M00307)
